One subsystem of Path2Models BMID000000140744, a genome-scale metabolic model of Pasteurella multocida 36950: 8 reactions and 15 genes.
The model assigns no subsystems; reactions are grouped by the KEGG pathway of their KEGG reaction, so a group may be only a fragment of its pathway. Arrows are two-way because the pipeline did not curate directions.

1. ATP:(R)-glycerate 3-phosphotransferase, EC 2.7.1.31
   H(+) + 3-phospho-D-glycerate + ADP <-> D-glycerate + ATP  (intracellular)
   Genes: Pmu_20280 or MetaCyc_GJSX_2005_MONOMER

2. ATP:glycerone phosphotransferase, EC 2.7.1.29
   H(+) + ADP + glycerone phosphate <-> ATP + glycerone  (intracellular)
   Genes: Pmu_21310 or Pmu_21320

3. acyl-CoA:1-acyl-sn-glycerol-3-phosphate 2-O-acyltransferase, EC 2.3.1.51
   a 1,2-diacylglycerol-3-phosphate + CoA <-> 1-acyl-sn-glycerol 3-phosphate + acyl-CoA  (intracellular)
   Genes: Pmu_12160 or MetaCyc_GJSX_1202_MONOMER

4. acyl-CoA:sn-glycerol-3-phosphate 1-O-acyltransferase, EC 2.3.1.15
   CoA + 1-acyl-sn-glycerol 3-phosphate <-> acyl-CoA + sn-glycerol 3-phosphate(2-)  (intracellular)
   Genes: Pmu_14200 or Pmu_20820 or Pmu_22080 or MetaCyc_GJSX_2058_MONOMER or MetaCyc_GJSX_2182_MONOMER

5. ATP:glycerol 3-phosphotransferase, EC 2.7.1.30
   H(+) + sn-glycerol 3-phosphate(2-) + ADP <-> ATP + alditol  (intracellular)
   Genes: Pmu_16980 or MetaCyc_GJSX_1679_MONOMER

6. sn-glycerol-3-phosphate phosphohydrolase, EC 3.1.3.21
   H2O + sn-glycerol 3-phosphate(2-) <-> alditol + phosphate  (intracellular)
   Genes: Pmu_16980

7. ATP:1,2-diacylglycerol 3-phosphotransferase, EC 2.7.1.107
   H(+) + a 1,2-diacylglycerol-3-phosphate + ADP <-> ATP + 1,2-diacyl-sn-glycerol  (intracellular)
   Genes: Pmu_14700 or MetaCyc_GJSX_1452_MONOMER

8. 1,2-diacyl-sn-glycerol 3-phosphate phosphohydrolase, EC 3.1.3.4, 3.1.3.81
   1,2-diacyl-sn-glycerol + phosphate <-> a 1,2-diacylglycerol-3-phosphate + H2O  (intracellular)
   Genes: Pmu_14700

Genes: Pmu_20280, MetaCyc_GJSX_2005_MONOMER, Pmu_12160, MetaCyc_GJSX_1202_MONOMER, Pmu_14200, Pmu_20820, Pmu_22080, MetaCyc_GJSX_2058_MONOMER, MetaCyc_GJSX_2182_MONOMER, Pmu_21310, Pmu_21320, Pmu_16980, MetaCyc_GJSX_1679_MONOMER, Pmu_14700, MetaCyc_GJSX_1452_MONOMER

Subsystem: Glycerolipid metabolism